Xylene degradation in Mycobacterium tuberculosis str. Beijing/NITR203
Subsystem of Path2Models BMID000000142540, a genome-scale metabolic model of Mycobacterium tuberculosis str. Beijing/NITR203. It holds 5 reactions and 4 genes.
The model assigns no subsystems; reactions are grouped by the KEGG pathway of their KEGG reaction, so a group may be only a fragment of its pathway. Arrows are two-way because the pipeline did not curate directions.

1. R02601, EC 4.2.1.-, 4.2.1.80
   H2O + 2-Hydroxy-2,4-pentadienoate ⇌ 4-hydroxy-2-oxopentanoate  (intracellular)
   Genes: J112_19040
   KEGG R02601

2. 4-hydroxy-2-oxopentanoate pyruvate-lyase (acetaldehyde-forming), EC 4.1.3.39
   pyruvate + acetaldehyde ⇌ 4-hydroxy-2-oxopentanoate  (intracellular)
   Genes: J112_18655 or J112_19030
   KEGG R00750

3. acetaldehyde:NAD+ oxidoreductase (CoA-acetylating), EC 1.2.1.10
   H(+) + NADH(2-) + acetyl-CoA(4-) ⇌ CoA + acetaldehyde + NAD(+)  (intracellular)
   Genes: J112_19035
   KEGG R00228

4. R05297, EC 4.2.1.132, 4.2.1.80
   2-Hydroxy-cis-hex-2,4-dienoate + H2O ⇌ 4-hydroxy-2-oxohexanoate  (intracellular)
   Genes: J112_19040
   KEGG R05297, R05864

5. R05298, EC 4.1.3.-, 4.1.3.39
   pyruvate + propanal ⇌ 4-hydroxy-2-oxohexanoate  (intracellular)
   Genes: J112_18655 or J112_19030
   KEGG R05298